AGORA2 Prevotella baroniae F0067: Phenylalanine metabolism
Organism: Prevotella baroniae F0067
11 reactions and 10 genes.
Reactions are grouped by the subsystem they have in other AGORA2 strains.

reaction | equation | compartment | EC | gene rule | PMID
3-deoxy-D-arabino-heptulosonate 7-phosphate synthetase | D-Erythrose 4-phosphate + Water + Phosphoenolpyruvate => 2-Dehydro-3-deoxy-D-arabino-heptonate 7-phosphate + hydrogenphosphate | cytoplasm | 4.1.2.15 | unknown genes and HMPREF9135_RS08715 | -
3-dehydroquinate synthase | 2-Dehydro-3-deoxy-D-arabino-heptonate 7-phosphate => 3-Dehydroquinate + hydrogenphosphate | cytoplasm | 4.2.3.4 | HMPREF9135_RS08995 | -
3-dehydroquinate dehydratase, irreversible | 3-Dehydroquinate => 3-Dehydroshikimate + Water | cytoplasm | 4.2.1.10 | HMPREF9135_RS05930 | -
shikimate dehydrogenase | 3-Dehydroshikimate + proton + Nicotinamide adenine dinucleotide phosphate - reduced <=> Nicotinamide adenine dinucleotide phosphate + Shikimate | cytoplasm | 1.1.1.25 | HMPREF9135_RS04225 | -
shikimate kinase | ATP + Shikimate => ADP + proton + Shikimate 5-phosphate | cytoplasm | 2.7.1.71 | HMPREF9135_RS00150 | -
3-phosphoshikimate 1-carboxyvinyltransferase | Phosphoenolpyruvate + Shikimate 5-phosphate <=> 5-O-(1-Carboxyvinyl)-3-phosphoshikimate + hydrogenphosphate | cytoplasm | 2.5.1.19 | HMPREF9135_RS03310 | -
chorismate synthase | 5-O-(1-Carboxyvinyl)-3-phosphoshikimate => chorismate + hydrogenphosphate | cytoplasm | 4.2.3.5 | HMPREF9135_RS08815 | -
chorismate mutase | chorismate => Prephenate | cytoplasm | 5.4.99.5 | - | -
L-arogenate:2-oxoglutarate aminotransferase | L-Arogenate + Oxaloacetate <=> L-aspartate + Prephenate | cytoplasm | 2.6.1.57 | HMPREF9135_RS08720 | -
prephenate dehydratase | proton + Prephenate => Carbon dioxide + Water + keto-phenylpyruvate | cytoplasm | 4.2.1.51 | HMPREF9135_RS08725 | -
Phenylalanine Transaminase | 2-Oxoglutarate + L-phenylalanine <=> L-glutamate + keto-phenylpyruvate | cytoplasm | 2.6.1.1, 2.6.1.42, 2.6.1.5, 2.6.1.57, 2.6.1.58, 2.6.1.9 | HMPREF9135_RS08720 or (HMPREF9135_RS06300 and unknown gene) | -